374_genome (pavan-kumar-s/community_modelling): UTP and CTP dephosphorylation I
Organism: an organism or community that the file does not name
3 reactions and 32 genes.

1. ATP phosphohydrolase (protein-secreting), EC 7.6.2.2, 3.6.3.44
   H2O + ATP → H+ + ADP + Phosphate  (cytosol)
   Genes: ((NODE_1_605014_605754 or NODE_2_239866_239099 or NODE_5_9836_8967) and NODE_1_47094_45493 and NODE_1_49155_45625 and (NODE_1_605988_607808 or NODE_1_156952_155195 or NODE_1_158640_157087 or NODE_1_210503_209757 or NODE_2_399334_397574 or NODE_2_381323_380529 or NODE_2_348536_347820 or NODE_2_443585_442836 or NODE_3_173297_171558 or NODE_3_296707_295784 or NODE_3_171472_169610 or NODE_3_374737_373145 or NODE_4_117406_115631 or NODE_4_58284_60050 or NODE_4_119366_117642 or NODE_4_96172_94472 or NODE_4_98113_96350 or NODE_4_60358_62037 or NODE_4_194520_193780 or NODE_4_42443_41718 or NODE_4_135179_134436 or NODE_5_109268_107625) and NODE_2_410613_407779 and NODE_4_30287_28731 and NODE_4_27670_26345) or NODE_1_729352_730038
   KEGG R00086; MetaNetX MNXR96131

2. UTP:ammonia ligase(ADP-forming), EC 6.3.4.2
   ATP + NH3 + UTP → 2 H+ + ADP + Phosphate + CTP  (cytosol)
   Genes: NODE_2_262152_260539
   KEGG R00571; MetaNetX MNXR96944

3. UTP:L-glutamine amido-ligase (ADP-forming), EC 6.3.4.2
   H2O + ATP + L-Glutamine + UTP → 2 H+ + ADP + Phosphate + L-Glutamate + CTP  (cytosol)
   Genes: NODE_2_262152_260539
   KEGG R00573; MetaNetX MNXR96945

Genes: NODE_1_605014_605754, NODE_2_239866_239099, NODE_5_9836_8967, NODE_1_47094_45493, NODE_1_49155_45625, NODE_1_605988_607808, NODE_1_156952_155195, NODE_1_158640_157087, NODE_1_210503_209757, NODE_2_399334_397574, NODE_2_381323_380529, NODE_2_348536_347820, NODE_2_443585_442836, NODE_3_173297_171558, NODE_3_296707_295784, NODE_3_171472_169610, NODE_3_374737_373145, NODE_4_117406_115631, NODE_4_58284_60050, NODE_4_119366_117642, NODE_4_96172_94472, NODE_4_98113_96350, NODE_4_60358_62037, NODE_4_194520_193780, NODE_4_42443_41718, NODE_4_135179_134436, NODE_5_109268_107625, NODE_2_410613_407779, NODE_4_30287_28731, NODE_4_27670_26345, NODE_1_729352_730038, NODE_2_262152_260539